44742.4 (emmamglass/ProbioticsAndWomensHealth): Exchange and demand reactions
Organism: Desulfovibrio fairfieldensis
48 reactions.

Boundary reactions, extracellular, both ways: Trithionate; L-Proline; L-Methionine; Folate; Mg; Riboflavin; Cl-; Pyridoxol; L-Leucine; Nicotinamide; Na+; H2O; Deoxycytidine; Nitrate; Adenosine; L-Valine; Thiamin; PAN; K+; Fe2+; L-Tryptophan; L-Histidine; Phosphate; L-Phenylalanine; Co2+; BIOT; Nitrite; Allantoin; L-Tyrosine; Mn2+; L-Glutamate; Ca2+; D-mannose-6-phosphate; H+; Ubiquinol-8; L-Alanine; L-Arginine; L-Asparagine; L-Aspartate; L-Cysteine; L-Glutamine; Glycine; L-Isoleucine; L-Lysine; L-Serine; L-Threonine; D-Glucose.

Boundary reactions, cytosol, leaves the system: Biomass.